Pentose and glucuronate interconversions in Enterococcus faecalis ERV62
Subsystem of AGORA2 Enterococcus faecalis ERV62, a genome-scale metabolic model of Enterococcus faecalis ERV62, version 2.01. It holds 14 reactions and 22 genes.

1. arabinose-5-phosphate isomerase (A5PISO), EC 5.3.1.13
   D-ribulose 5-phosphate(2-) <-> D-Arabinose 5-phosphate  (cytosol)
   Genes: HMPREF1335_RS13205 or HMPREF1335_RS17570

2. D-Arabinonate hydro-lyase (ABNTHL)
   D-Arabinonate <-> 2-Dehydro-3-deoxy-D-xylonate + H2O  (cytosol)
   Genes: WP_002361446.1

3. L-arabinitol:NADP oxidoreductase (ABTOXy), EC 1.1.1.21
   L-arabinitol + NADP+ <-> L-arabinose + H+ + NADPH  (cytosol)
   Genes: HMPREF1335_RS11435

4. L-arabinose isomerase (ARAI), EC 5.3.1.4
   L-arabinose <-> L-Ribulose  (cytosol)
   Genes: WP_002356580.1 or HMPREF1335_RS13860

5. 2-deoxy-D-gluconate 3-dehydrogenase (DOGDH)
   2-Deoxy-D-gluconate + NAD+ <-> 3-Dehydro-2-deoxy-D-gluconate + H+ + NADH  (cytosol)
   Genes: HMPREF1335_RS13200 or HMPREF1335_RS17565

6. D-Gluconate:NAD+ 5-oxidoreductase (GLCNOR)
   D-gluconate + NAD+ <-> 5-Dehydro-D-gluconate + H+ + NADH  (cytosol)
   Genes: WP_002359838.1 or WP_002355302.1

7. ATP:D-galacturonate 1-phosphotransferase (GLRNTPT)
   ATP + D-Galacturonate <-> ADP + D-Galacturonate 1-phosphate  (cytosol)
   Genes: WP_002355702.1

8. D-mannonate hydrolyase (MNNH), EC 4.2.1.8
   D-Mannonate -> 2-Dehydro-3-deoxy-D-gluconate + H2O  (cytosol)
   Genes: WP_002415999.1 or HMPREF1335_RS15415

9. 2-dehydro-3-deoxygluconokinase (DDGLK), EC 2.7.1.178, 2.7.1.45
   2-Dehydro-3-deoxy-D-gluconate + ATP -> 2-Dehydro-3-deoxy-D-gluconate 6-phosphate + ADP + H+  (cytosol)
   Genes: (HMPREF1335_RS13210 or HMPREF1335_RS17575) or HMPREF1335_RS04055

10. 2-deoxy-D-gluconate 3-dehydrogenase (DGC3D2)
   2-Dehydro-3-deoxy-D-gluconate + NAD+ <-> 2,5-Diketo-3-deoxy-D-gluconate + H+ + NADH  (cytosol)
   Genes: HMPREF1335_RS13200 or HMPREF1335_RS17565

11. L-ribulose-5-phosphate 3-epimerase (RB5PE), EC 5.1.3.22, 5.-.-.-
   L-Ribulose 5-phosphate <-> L-Xylulose 5-phosphate  (cytosol)
   Genes: 1134792.3.2297_38.peg

12. L-ribulose-phosphate 4-epimerase (RBP4E), EC 5.1.3.4
   L-Ribulose 5-phosphate <-> D-xylulose 5-phosphate(2-)  (cytosol)
   Genes: HMPREF1335_RS11405

13. UDP-glucose 4,6-hydro-lyase (UDP-4-dehydro-6-deoxy-D-glucose-forming) (UDPG46HL)
   UDPglucose <-> H2O + UDP-4-dehydro-6-deoxy-D-glucose  (cytosol)
   Genes: HMPREF1335_RS15415 or WP_002415999.1

14. xylose isomerase (XYLI1), EC 5.3.1.5
   aldehydo-D-xylose <-> D-xylulose  (cytosol)
   Genes: (HMPREF1335_RS16435 or WP_002382853.1) or (WP_002357685.1 or HMPREF1335_RS06505)